Pyruvate in an organism or community that the file does not name
Subsystem of flattened_model_test (manuelgloeckler/ncmw), a genome-scale metabolic model of an organism or community that the file does not name. It holds 20 reactions and 22 genes.

reaction | equation | compartment | EC | gene rule | PMID
iFap484_fbc2__R_OAADC: oxaloacetate decarboxylase | H+ + Oxaloacetate_C4H4O5 => CO2_CO2 + Pyruvate_C3H4O3 | cytosol | 4.1.1.3 | FAEPRAA2165_01390 [iFap484_fbc2__G_FAEPRAA2165_01390] and FAEPRAA2165_01538 [iFap484_fbc2__G_FAEPRAA2165_01538] | -
iFap484_fbc2__R_PPCK: phosphoenolpyruvate carboxykinase | ATP_C10H16N5O13P3 + Oxaloacetate_C4H4O5 <=> ADP_C10H15N5O10P2 + CO2_CO2 + Phosphoenolpyruvate_C3H5O6P | cytosol | 4.1.1.49 | FAEPRAA2165_02748 [iFap484_fbc2__G_FAEPRAA2165_02748] | -
iFap484_fbc2__R_POX1: pyruvate oxidoreductase | Pyruvate_C3H4O3 + Oxidized ferredoxin_X + Coenzyme A_C21H36N7O16P3S <=> CO2_CO2 + Reduced ferredoxin_X + Acetyl-CoA_C23H38N7O17P3S | cytosol | - | FAEPRAA2165_00243 [iFap484_fbc2__G_FAEPRAA2165_00243] | -
iFap484_fbc2__R_CODH2r: carbon monoxide dehydrogenase / acetyl-CoA synthase 2 | H2O_H2O + 2 Oxidized ferredoxin_X + CO_CO <=> 2 H+ + CO2_CO2 + 2 Reduced ferredoxin_X | cytosol | - | FAEPRAA2165_01590 [iFap484_fbc2__G_FAEPRAA2165_01590] | -
iFap484_fbc2__R_PTAr: phosphotransacetylase | Phosphate_H3O4P + Acetyl-CoA_C23H38N7O17P3S <=> Coenzyme A_C21H36N7O16P3S + Acetyl phosphate_C2H5O5P | cytosol | 2.3.1.8 | FAEPRAA2165_01225 [iFap484_fbc2__G_FAEPRAA2165_01225] | -
iFap484_fbc2__R_PFL: pyruvate formate lyase | Pyruvate_C3H4O3 + Coenzyme A_C21H36N7O16P3S => Formate_CH2O2 + Acetyl-CoA_C23H38N7O17P3S | cytosol | 2.3.1.54 | FAEPRAA2165_02890 [iFap484_fbc2__G_FAEPRAA2165_02890] | -
iFap484_fbc2__R_ACKr: acetate kinase | ADP_C10H15N5O10P2 + Acetyl phosphate_C2H5O5P => ATP_C10H16N5O13P3 + Acetate_C2H4O2 | cytosol | 2.7.2.1 | FAEPRAA2165_02497 [iFap484_fbc2__G_FAEPRAA2165_02497] | -
iFap484_fbc2__R_RHEA_10759: pyruvate, phosphate dikinase | ATP_C10H16N5O13P3 + Phosphate_H3O4P + Pyruvate_C3H4O3 => H+ + Phosphoenolpyruvate_C3H5O6P + Diphosphate_H4O7P2 + AMP_C10H14N5O7P | cytosol | 2.7.9.1 | FAEPRAA2165_00660 [iFap484_fbc2__G_FAEPRAA2165_00660] | -
iFap484_fbc2__R_MGSA: methylglyoxal synthase | Dihydroxyacetone phosphate_C3H7O6P => Phosphate_H3O4P + Methylglyoxal_C3H4O2 | cytosol | - | FAEPRAA2165_01421 [iFap484_fbc2__G_FAEPRAA2165_01421] and FAEPRAA2165_01565 [iFap484_fbc2__G_FAEPRAA2165_01565] | -
iBif452_fbc2__R_ACKr: acetate kinase | ATP_C10H16N5O13P3 + Acetate_C2H4O2 <=> ADP_C10H15N5O10P2 + Acetyl phosphate_C2H5O5P | cytosol | 2.7.2.1 | BIFADO_01328 [iBif452_fbc2__G_BIFADO_01328] | -
iBif452_fbc2__R_PTAr: phosphotransacetylase | Phosphate_H3O4P + Acetyl-CoA_C23H38N7O17P3S <=> Acetyl phosphate_C2H5O5P + Coenzyme A_C21H36N7O16P3S | cytosol | 2.3.1.8 | BIFADO_01329 [iBif452_fbc2__G_BIFADO_01329] | -
iBif452_fbc2__R_ACALD: acetaldehyde dehydrogenase (acetylating) | NAD+_C21H27N7O14P2 + Acetaldehyde_C2H4O + Coenzyme A_C21H36N7O16P3S <=> H+ + NADH_C21H29N7O14P2 + Acetyl-CoA_C23H38N7O17P3S | cytosol | 1.2.1.10 | BIFADO_00569 [iBif452_fbc2__G_BIFADO_00569] | -
iBif452_fbc2__R_LDH_L: L-lactate dehydrogenase | L-Lactate_C3H5O3 + NAD+_C21H27N7O14P2 <=> H+ + NADH_C21H29N7O14P2 + Pyruvate_C3H4O3 | cytosol | 1.1.1.27 | BIFADO_02218 [iBif452_fbc2__G_BIFADO_02218] | -
iBif452_fbc2__R_PDH: pyruvate dehydrogenase | NAD+_C21H27N7O14P2 + Pyruvate_C3H4O3 + Coenzyme A_C21H36N7O16P3S <=> CO2_CO2 + NADH_C21H29N7O14P2 + Acetyl-CoA_C23H38N7O17P3S | cytosol | - | BIFADO_01971 [iBif452_fbc2__G_BIFADO_01971] | -
iBif452_fbc2__R_LCARR: lacaldehyde reductase (R-propane-1,2-diol forming) | H+ + NADH_C21H29N7O14P2 + D-Lactaldehyde_C3H6O2 <=> NAD+_C21H27N7O14P2 + (R)-Propane-1,2-diol_C3H8O2 | cytosol | - | BIFADO_00662 [iBif452_fbc2__G_BIFADO_00662] | -
iBif452_fbc2__R_PPC: phosphoenolpyruvate carboxylase | H2O_H2O + CO2_CO2 + Phosphoenolpyruvate_C3H5O6P => H+ + Phosphate_H3O4P + Oxaloacetate_C4H4O5 | cytosol | 4.1.1.31 | BIFADO_00174 [iBif452_fbc2__G_BIFADO_00174] | -
iBif452_fbc2__R_PFL: pyruvate formate lyase | Pyruvate_C3H4O3 + Coenzyme A_C21H36N7O16P3S => Formate_CH2O2 + Acetyl-CoA_C23H38N7O17P3S | cytosol | 2.3.1.54 | BIFADO_02023 [iBif452_fbc2__G_BIFADO_02023] | -
iBif452_fbc2__R_GLYOX: hydroxyacylglutathione hydrolase | H2O_H2O + (R)-S-Lactoylglutathione_C13H20N3O8S => H+ + D-Lactate_C3H5O3 + Reduced glutathione_C10H17N3O6S | cytosol | - | BIFADO_01101 [iBif452_fbc2__G_BIFADO_01101] | -
iFap484_fbc2__R_ME1: malic enzyme (NAD) | NAD+_C21H27N7O14P2 + L-Malate_C4H6O5 => CO2_CO2 + Pyruvate_C3H4O3 + NADH_C21H29N7O14P2 | cytosol | 1.1.1.38 | FAEPRAA2165_03473 [iFap484_fbc2__G_FAEPRAA2165_03473] | -
iFap484_fbc2__R_LCARR: lacaldehyde reductase (R-propane-1,2-diol forming) | H+ + NADH_C21H29N7O14P2 + D-Lactaldehyde_C3H6O2 <=> NAD+_C21H27N7O14P2 + (R)-Propane-1,2-diol_C3H8O2 | cytosol | - | FAEPRAA2165_01852 [iFap484_fbc2__G_FAEPRAA2165_01852] | -